Microbial metabolism in diverse environments - Candidatus Uzinura diaspidicola
KEGG pathway udi01120
Organism: Candidatus Uzinura diaspidicola (Prokaryotes > Bacteria > Bacteroidota > Uzinura)
Derived from the reference map by orthology, which does not show that the pathway is active here.
Class: Pathway map

## Phosphate acetyltransferase-acetate kinase pathway, acetyl-CoA => acetate (module M00579, complete in this genome)
1) Acetyl-CoA <=> Acetyl phosphate. Acetyl-CoA + Orthophosphate <=> CoA + Acetyl phosphate (R00230, EC 2.3.1.8). Catalysed by phosphate acetyltransferase: pta (ASNER_227).
2) Acetyl phosphate <=> Acetate. ATP + Acetate <=> ADP + Acetyl phosphate (R00315, EC 2.7.2.1). Catalysed by acetate kinase: ASNER_228.

## Pentose phosphate pathway, non-oxidative phase, fructose-6P => ribose-5P (module M00007, partly present)
1) D-Fructose 6-phosphate + D-Glyceraldehyde 3-phosphate <=> D-Erythrose 4-phosphate + D-Xylulose 5-phosphate (R01067, EC 2.2.1.1). Catalysed by transketolase: tkt_C (ASNER_134), tkt_N (ASNER_135).
2) D-Erythrose 4-phosphate + D-Fructose 6-phosphate <=> Sedoheptulose 7-phosphate + D-Glyceraldehyde 3-phosphate. Reaction R08575. No gene is listed for this step.
3) Sedoheptulose 7-phosphate + D-Glyceraldehyde 3-phosphate <=> D-Ribose 5-phosphate + D-Xylulose 5-phosphate (R01641, EC 2.2.1.1). Catalysed by transketolase: tkt_C, tkt_N.
4) D-Xylulose 5-phosphate <=> D-Ribulose 5-phosphate. D-Ribulose 5-phosphate <=> D-Xylulose 5-phosphate (R01529, EC 5.1.3.1). Catalysed by ribulose-phosphate 3-epimerase: rpe (ASNER_202).
5) D-Ribulose 5-phosphate <=> D-Ribose 5-phosphate. Reaction R01056. No gene is listed for this step.

## Further reactions
Acetyl-CoA <=> Pyruvate. 2 Reduced ferredoxin + Acetyl-CoA + CO2 + 2 H+ <=> 2 Oxidized ferredoxin + Pyruvate + CoA (R01196, EC 1.2.7.11). Catalysed by 2-oxoglutarate/2-oxoacid ferredoxin oxidoreductase subunit alpha: ASNER_059; 2-oxoglutarate/2-oxoacid ferredoxin oxidoreductase subunit beta: korB (ASNER_084).
Succinate <=> Succinyl-CoA. ATP + Succinate + CoA <=> ADP + Orthophosphate + Succinyl-CoA (R00405, EC 6.2.1.5). Catalysed by succinyl-CoA synthetase alpha subunit: sucD (ASNER_221); succinyl-CoA synthetase beta subunit: sucC (ASNER_207).
Succinyl-CoA <=> 2-Oxoglutarate. 2 Reduced ferredoxin + Succinyl-CoA + CO2 + 2 H+ <=> 2 Oxidized ferredoxin + 2-Oxoglutarate + CoA (R01197, EC 1.2.7.11, 1.2.7.3). Catalysed by 2-oxoglutarate/2-oxoacid ferredoxin oxidoreductase subunit alpha: ASNER_059; 2-oxoglutarate/2-oxoacid ferredoxin oxidoreductase subunit beta: korB.
3-Phospho-D-glycerate <=> 3-Phospho-D-glyceroyl phosphate. ATP + 3-Phospho-D-glycerate <=> ADP + 3-Phospho-D-glyceroyl phosphate (R01512, EC 2.7.2.3). Catalysed by phosphoglycerate kinase: pgk (ASNER_067).
3-Phospho-D-glyceroyl phosphate <=> D-Glyceraldehyde 3-phosphate. D-Glyceraldehyde 3-phosphate + Orthophosphate + NAD+ <=> 3-Phospho-D-glyceroyl phosphate + NADH + H+ (R01061, EC 1.2.1.12). Catalysed by glyceraldehyde 3-phosphate dehydrogenase (phosphorylating): gapA (ASNER_224).
2-Phospho-D-glycerate <=> Phosphoenolpyruvate. 2-Phospho-D-glycerate <=> Phosphoenolpyruvate + H2O (R00658, EC 4.2.1.11). Catalysed by enolase 1/2/3: eno (ASNER_178).
5,10-Methylenetetrahydrofolate <=> 5-Methyltetrahydrofolate. 5-Methyltetrahydrofolate + NAD+ <=> 5,10-Methylenetetrahydrofolate + NADH + H+ (R07168, EC 1.5.1.54). Catalysed by methylenetetrahydrofolate reductase (NADH): metF (ASNER_107).
L-Aspartate <=> 4-Phospho-L-aspartate. ATP + L-Aspartate <=> ADP + 4-Phospho-L-aspartate (R00480, EC 2.7.2.4). Catalysed by bifunctional aspartokinase / homoserine dehydrogenase 1: thrA (ASNER_200).
4-Phospho-L-aspartate <=> L-Aspartate 4-semialdehyde. L-Aspartate 4-semialdehyde + Orthophosphate + NADP+ <=> 4-Phospho-L-aspartate + NADPH + H+ (R02291, EC 1.2.1.11). Catalysed by aspartate-semialdehyde dehydrogenase: asd (ASNER_206).
(S)-Malate <=> Pyruvate + CO2. (S)-Malate + NADP+ <=> Pyruvate + CO2 + NADPH + H+ (R00216, EC 1.1.1.40). Catalysed by malate dehydrogenase (oxaloacetate-decarboxylating)(NADP+): maeB (ASNER_077).
Pyruvate <=> Acetyl-CoA. Pyruvate + CoA + NAD+ <=> Acetyl-CoA + CO2 + NADH + H+ (R00209, EC 1.2.1.104). Catalysed by pyruvate dehydrogenase E1 component subunit alpha: acoA (ASNER_127); pyruvate dehydrogenase E1 component subunit beta: pdhB (ASNER_204); dihydrolipoyl dehydrogenase: ASNER_060, ASNER_122; pyruvate dehydrogenase E2 component (dihydrolipoyllysine-residue acetyltransferase): aceF (ASNER_128).
2-Oxoglutarate <=> Succinyl-CoA. 2-Oxoglutarate + CoA + NAD+ <=> Succinyl-CoA + CO2 + NADH + H+ (R08549, EC 1.2.1.105). Catalysed by 2-oxoglutarate dehydrogenase E1 component: kgd (ASNER_249); dihydrolipoyl dehydrogenase: ASNER_060, ASNER_122; 2-oxoglutarate dehydrogenase E2 component (dihydrolipoamide succinyltransferase): sucB (ASNER_248).
D-Ribose 5-phosphate <=> 5-Phospho-alpha-D-ribose 1-diphosphate. ATP + D-Ribose 5-phosphate <=> AMP + 5-Phospho-alpha-D-ribose 1-diphosphate (R01049, EC 2.7.6.1). Catalysed by ribose-phosphate pyrophosphokinase: prsA (ASNER_072).
L-Aspartate 4-semialdehyde <=> (2S,4S)-4-Hydroxy-2,3,4,5-tetrahydrodipicolinate. L-Aspartate 4-semialdehyde + Pyruvate <=> (2S,4S)-4-Hydroxy-2,3,4,5-tetrahydrodipicolinate + H2O (R10147, EC 4.3.3.7). Catalysed by 4-hydroxy-tetrahydrodipicolinate synthase: dapA (ASNER_061).
L-Homoserine <=> O-Phospho-L-homoserine. ATP + L-Homoserine <=> ADP + O-Phospho-L-homoserine (R01771, EC 2.7.1.39). Catalysed by homoserine kinase: thrB (ASNER_199).
O-Phospho-L-homoserine <=> L-Threonine. O-Phospho-L-homoserine + H2O <=> L-Threonine + Orthophosphate (R01466, EC 4.2.3.1). Catalysed by threonine synthase: thrC (ASNER_198).
L-Homoserine <=> L-Aspartate 4-semialdehyde. L-Homoserine + NAD+ <=> L-Aspartate 4-semialdehyde + NADH + H+ (R01773, EC 1.1.1.3). Catalysed by bifunctional aspartokinase / homoserine dehydrogenase 1: thrA.
L-Homoserine <=> L-Aspartate 4-semialdehyde. L-Homoserine + NADP+ <=> L-Aspartate 4-semialdehyde + NADPH + H+ (R01775, EC 1.1.1.3). Catalysed by bifunctional aspartokinase / homoserine dehydrogenase 1: thrA.
2,3,4,5-Tetrahydrodipicolinate <=> (2S,4S)-4-Hydroxy-2,3,4,5-tetrahydrodipicolinate. 2,3,4,5-Tetrahydrodipicolinate + NAD+ + H2O <=> (2S,4S)-4-Hydroxy-2,3,4,5-tetrahydrodipicolinate + NADH + H+ (R04198, EC 1.17.1.8). Catalysed by 4-hydroxy-tetrahydrodipicolinate reductase: dapB (ASNER_131).
2,3,4,5-Tetrahydrodipicolinate <=> (2S,4S)-4-Hydroxy-2,3,4,5-tetrahydrodipicolinate. 2,3,4,5-Tetrahydrodipicolinate + NADP+ + H2O <=> (2S,4S)-4-Hydroxy-2,3,4,5-tetrahydrodipicolinate + NADPH + H+ (R04199, EC 1.17.1.8). Catalysed by 4-hydroxy-tetrahydrodipicolinate reductase: dapB.
2,3,4,5-Tetrahydrodipicolinate <=> N-Succinyl-2-L-amino-6-oxoheptanedioate. Succinyl-CoA + 2,3,4,5-Tetrahydrodipicolinate + H2O <=> CoA + N-Succinyl-2-L-amino-6-oxoheptanedioate (R04365, EC 2.3.1.117). Catalysed by 2,3,4,5-tetrahydropyridine-2,6-dicarboxylate N-succinyltransferase: dapD (ASNER_187).
N-Succinyl-LL-2,6-diaminoheptanedioate <=> N-Succinyl-2-L-amino-6-oxoheptanedioate. N-Succinyl-LL-2,6-diaminoheptanedioate + 2-Oxoglutarate <=> N-Succinyl-2-L-amino-6-oxoheptanedioate + L-Glutamate (R04475, EC 2.6.1.17). Catalysed by acetylornithine/N-succinyldiaminopimelate aminotransferase: argD (ASNER_232).

## Modules complete in this genome
Phosphate acetyltransferase-acetate kinase pathway, acetyl-CoA => acetate (M00579)
